Achromobacter xylosoxidans GCA_028462445.1 (cristalzucsd/Achromobacter_xylosoxidans): Exchange and demand reactions
Organism: Achromobacter xylosoxidans
356 reactions.

Boundary reactions, extracellular, both ways: Phosphate; CO2; Iron (Fe3+); H+; Manganese; Succinate; Fe2+; Zinc; Magnesium; Calcium; Nickel; Copper; Selenate; Co2+; H2O; Molybdate; Sulfate; Ammonium; Potassium; Sodium; Chloride; O2; Tungstate; Selenite.

Boundary reactions, extracellular, leaves the system: L-Methionine; L-Methionine Sulfoxide; N-Acetyl-D-glucosamine; Cellobiose; L-Carnitine; Hypoxanthine; L-Isoleucine; Choline; L-Lactate; L-Leucine; D-Gluconate; Nitrate; Ornithine; L-Glutamine; L-Proline; Glycerol; D-Mannose; Adenine; 4-Aminobutanoate; Acetate; 2-Oxoglutarate; L-Alanine; L-Arginine; L-Aspartate; Pyruvate; Thymidine; D-Ribose; L-Tyrosine; Cytidine; Deoxycytidine; Fumarate; D-Sorbitol; L-Glutamate; Guanine; Biotin; Putrescine; Spermidine; Thymine; Xanthosine; D-Glucose; Allantoin; Uracil; L-Valine; Xanthine; Deoxyguanosine; L-Arabinose; D-Fructose; D-Galactose; D-Xylose; Deoxyuridine; Formate; Glycine; Hydrogen; L-Lysine; L-Serine; Thiamin; L-Tryptophan; Deoxyinosine; FMN; Oxidized glutathione; Trimethylamine N-oxide; Acetaldehyde; Melibiose; Sucrose; Trehalose; Hexadecenoate (n-C16:1); D-Lactate; Tetradecenoate (n-C14:1); Hydrogen sulfide; Reduced glutathione; Meso-2,6-Diaminoheptanedioate; N-Acetylneuraminate; AMP; Dihydroxyacetone; L-Fucose; D-Methionine; L-tartrate; Taurine; Maltopentaose; D-Glyceraldehyde; D-Glucuronate; NMN; Urea; D-Fructose 6-phosphate; L-Rhamnose; Tetradecanoate (n-C14:0); Glycolate; D-Glucose 6-phosphate; 2-Dehydro-3-deoxy-D-gluconate; S-Methyl-L-methionine; D-Galactarate; L-Idonate; Indole; 3-hydroxycinnamic acid; Acetoacetate; N-Acetyl-D-mannosamine; D-Galacturonate; Adenosine; Inosine; Glycerol 3-phosphate; Butyrate (n-C4:0); Lactose; Octadecanoate (n-C18:0); Cob(I)alamin; Nicotinate; Deoxyadenosine; D-Serine; D-Glucosamine 6-phosphate; 1,5-Diaminopentane; Octadecenoate (n-C18:1); Cyanate; D-Galactonate; Glycine betaine; Sulfite; L-Ascorbate; Beta-Alanine; Agmatine; Myo-Inositol hexakisphosphate; Phosphonate; Hexanoate (n-C6:0); L-Lyxose; N-Acetylmuramate; Decanoate (n-C10:0); D-Allose; Octanoate (n-C8:0); Gamma-butyrobetaine; L-Xylulose; GDP; GTP; Trimethylamine; D-Fructuronate; Maltotriose; Cobinamide; Aerobactin; Coprogen; Methane; Adenosylcobalamin; Propionate (n-C3:0); Nitric oxide; Flavin adenine dinucleotide oxidized; Methanol; Fe(III)dicitrate; Fe(III)hydroxamate; Ferrichrome; Fe-enterobactin; Generic ferrioxamine-Fe-III; 3 AMP; Guanosine 3 phosphate; 3 UMP; (R)-Glycerate.

Boundary reactions, extracellular, leaves the system: (enterobacterial common antigen)x4 core oligosaccharide lipid A; D-Malate; Mercury charged 2; Protoheme; Methanesulfonate; 2',3'-Cyclic AMP; 2',3'-Cyclic GMP; 2',3'-Cyclic UMP; Sulfoacetate; Butanesulfonate; Ethanesulfonate; Tyramine; IMP; Fe(III)hydoxamate, unloaded; 2,3-diaminopropionate; Cadmium; Enterochelin; Ferrichrome minus Fe(III); Cys Gly; N,N'-diacetylchitobiose; GMP; Hydrogen peroxide; UMP; Pyridoxamine; Fructoselysine; Phosphoethanolamine KDO(2)-lipid (A); Hepta-acylated core oligosaccharide lipid A (E. coli); Ethanolamine; Hexadecanoate (n-C16:0); D-Glucarate; D-Alanine; D-Mannitol; Maltose; (R)-Pantothenate; L-Asparagine; Citrate; L-Malate; D-Glucosamine; Myo-Inositol; L-Phenylalanine; L-Threonine; Uridine; Dodecanoate (n-C12:0); Alpha-D-Ribose 5-phosphate; Glycerol 2-phosphate; Hepta-acylated KDO(2)-lipid (A); CMP; Maltohexaose; Cytosine; Ethanol; Sn-Glycero-3-phosphoethanolamine; Phenylacetaldehyde; L-Histidine; Dimethyl sulfoxide; (S)-Propane-1,2-diol; Phenylpropanoate; N-Acetyl-D-glucosamine 1-phosphate; Galactitol; D-Glucuronate 1-phosphate; L-Threonine O-3-phosphate; Formaldehyde; Pyridoxine; N-Acetyl-D-galactosamine; Sulfur dioxide; Dimethyl sulfide; N-Acetyl-D-galactosamine 1-phosphate; Hydrogen cyanide; Phosphotyrosine; UDP-N-acetyl-D-glucosamine; UDP-N-acetyl-D-galactosamine; UDPglucose; UDPgalactose; UDP-D-glucuronate; 1,4-alpha-D-glucan; O-Phospho-L-serine; Xanthosine 5'-phosphate; DAMP; DIMP C10H12N4O7P; Isethionic acid; Arsenite; Thiocyanate; Ferric 2,3-dihydroxybenzoylserine; Ferroxamine minus Fe(3); Sn-Glycero-3-phosphocholine; Glycerophosphoglycerol; Sn-Glycero-3-phospho-1-inositol; Glycerophosphoserine; Phenethylamine; 3,4-Dihydroxyphenylacetaldehyde; L-Cysteine; Guanosine; Orotate; 2(alpha-D-Mannosyl)-D-glycerate; L-methionine-R-sulfoxide; DGMP; 4-Hydroxyphenylacetaldehyde; 3-(3-hydroxy-phenyl)propionate; D-Mannose 6-phosphate; Thiosulfate; Nitrous oxide; Maltotetraose; D-Alanyl-D-alanine; DTMP; Lipoate; Pyridoxal; D-Glucose 1-phosphate; L-Prolinylglycine; Beta D-Galactose; DUMP; (R)-Propane-1,2-diol; Superoxide anion; Alpha-D-Galactose 1-phosphate; DCMP; 2',3'-Cyclic CMP; 3 CMP; Urate; Shikimate; Coprogen unloaded (no Fe(III)); Silver; D-Cysteine; O-Acetyl-L-serine; Cu+; Aerobactin minus Fe3; Dopamine; D-tartrate; L-Galactonate; L-Homoserine; D-Carnitine; L-alanine-D-glutamate-meso-2,6-diaminoheptanedioate-D-alanine; 5-Dehydro-D-gluconate; L-alanine-D-glutamate-meso-2,6-diaminoheptanedioate; Psicoselysine; N-Acetyl-D-glucosamine(anhydrous)N-Acetylmuramic acid; Propanal; L-alanine-D-glutamate; 5-Methylthio-D-ribose; L-alanine-L-glutamate; Tetracycline; Minocycline; Arbutin; D-Xylonate; (2R,4S)-2-methyl-2,3,3,4-tetrahydroxytetrahydrofuran; Doxorubicin; 2,3-Dihydroxypropane-1-sulfonate; Cesium ion; Fusidic acid; Methylphosphonic acid; Chloramphenicol; Novobiocin; 2 Deoxy D glucose.

Boundary reactions, extracellular, leaves the system: Sulphoquinovose; 4-aminobenzoyl-glutamate; Rifampin; 1-O-methyl-Beta-D-glucuronate; Quinate; 3-Hydroxypropanoate; 2-Oxobutanoate; Glyoxylate; Glycogen; Gamma-glutamyl-gamma aminobutyric acid; 4-Hydroxybenzoate; Oxalate; N-Acetyl-L-glutamate; D-Glutamate; L-Citrulline; Hydroxylamine; Gly asp L; Gly glu L; L alanylglycine; Gly pro L; Ala L asp L; Ala Gln; Ala L glu L; Ala His; Ala Leu; Ala L Thr L; Gly asn L; Gly Gln; Gly Met; Met L ala L.

Boundary reactions, cytoplasm, leaves the system: Uracil.

Boundary reactions, extracellular, closed by default: Nitrite.